lysine synthesis in Arabidopsis thaliana
Subsystem of ArabidopsisCoreModel (ankueken/network_reduction_by_balanced_complexes), a genome-scale metabolic model of Arabidopsis thaliana. It holds 7 reactions and 11 genes.

1. Asp-SeA dehydrogenase, EC 1.2.1.11
   H+, proton + NADPH + Aspartyl-4-phosphate -> NADP+ + Orthophosphate + Aspartate 4-semialdehyde  (chloroplast)
   Genes: 2* (AT1G14810)

2. DHD synthase, EC 4.2.1.52
   Pyruvate + Aspartate 4-semialdehyde -> 2 H2O, water + H+, proton + 2,3-Dihydrodipicolinate  (chloroplast)
   Genes: DHDPS2 or DHDPS1

3. DHD reductase, EC 1.3.1.26, 1.17.1.8
   H+, proton + NADH + 2,3-Dihydrodipicolinate -> NAD+ + 2,3,4,5-Tetrahydrodipicolinate  (chloroplast)
   Genes: CRR1 or AT3G59890 or AT2G44040

4. DAP aminotransferase, EC 2.6.1.83
   H2O, water + H+, proton + Glutamate + 2,3,4,5-Tetrahydrodipicolinate -> alpha-Ketoglutarate, 2-Oxoglutarate + Diaminopimelate  (chloroplast)
   Genes: 2* (AGD2)

5. DAP epimerase, EC 5.1.1.7
   Diaminopimelate -> meso-Diaminopimelate  (chloroplast)
   Genes: AT3G53580

6. DAP decarboxylase, EC 4.1.1.20
   H+, proton + meso-Diaminopimelate -> CO2, carbon dioxide + Lysine  (chloroplast)
   Genes: AT3G14390 or AT5G11880

7. DHD reductase, EC 1.3.1.26, 1.17.1.8
   H+, proton + NADPH + 2,3-Dihydrodipicolinate -> NADP+ + 2,3,4,5-Tetrahydrodipicolinate  (chloroplast)
   Genes: CRR1 or AT3G59890 or AT2G44040